One subsystem of reference_database_700 (csiro/PLUM), a genome-scale metabolic model of Pseudomonas aeruginosa PAO1: 15 reactions.
The model file names no subsystems; reactions are grouped by the subsystem or pathway that their identifiers have in BiGG, VMH, KEGG or MetaCyc, so a group may be only a fragment of its pathway.

1. 2-lysophosphatidylcholine O-acyl transferase (20:5(5Z,8Z,11Z,14Z,17Z)/18:3(9Z,12Z,15Z))
   1-20:5(5Z,8Z,11Z,14Z,17Z)-2-lysophosphatidylcholine + Alpha-Linolenoyl-CoA → Phosphatidylcholine(20:5(5Z,8Z,11Z,14Z,17Z)/18:3(9Z,12Z,15Z)) + Coenzyme A  (cytosol)

2. Diacylglycerol kinase(16:1(9Z)/22:6(4Z,7Z,10Z,13Z,16Z,19Z))
   1,2-Diacyl-sn-glycerol(16:1(9Z)/22:6(4Z,7Z,10Z,13Z,16Z,19Z)) + ATP → 1-9-hexadecenoyl-2-4,7,10,13,16,19-docosahexaenoyl-sn-glycerol-3-phosphate + ADP + H+  (cytosol)

3. 2-lysophosphatidylcholine O-acyl transferase (22:6(4Z,7Z,10Z,13Z,16Z,19Z)/20:5(5Z,8Z,11Z,14Z,17Z))
   1-22:6(4Z,7Z,10Z,13Z,16Z,19Z)-2-lysophosphatidylcholine + Timnodonyl coenzyme A → Phosphatidylcholine(22:6(4Z,7Z,10Z,13Z,16Z,19Z)/20:5(5Z,8Z,11Z,14Z,17Z)) + Coenzyme A  (cytosol)

4. CDP-choline: diacylglycerol choline phosphotransferase (14:0/18:1(9Z))
   1,2-Diacyl-sn-glycerol(14:0/18:1(9Z)) + CDPcholine C14H25N4O11P2 → Phosphatidylcholine(14:0/18:1(9Z)) + CMP + H+  (cytosol)

5. 2-lysophosphatidylcholine O-acyl transferase (20:5(5Z,8Z,11Z,14Z,17Z)/20:5(5Z,8Z,11Z,14Z,17Z))
   1-20:5(5Z,8Z,11Z,14Z,17Z)-2-lysophosphatidylcholine + Timnodonyl coenzyme A → Phosphatidylcholine(20:5(5Z,8Z,11Z,14Z,17Z)/20:5(5Z,8Z,11Z,14Z,17Z)) + Coenzyme A  (cytosol)

6. 1-Octadecanoyl-sn-glycerol-3-phosphate O-acyltransferase (C18:1(9Z)) (CoA Substrate)
   1-octadecanoyl-sn-glycerol 3-phosphate + Octadecenoyl-CoA (n-C18:1CoA) → 1-octadecanoyl,2-(9Z)-octadecenoyl-sn-glycerol 3-phosphate + Coenzyme A  (cytosol)

7. Phosphatidate phosphatase (14:0/20:5(5Z,8Z,11Z,14Z,17Z))
   1-tetradecanoyl-2-5,8,11,14,17-eicosapentaenoyl-sn-glycerol-3-phosphate + H2O → 1,2-Diacyl-sn-glycerol(14:0/20:5(5Z,8Z,11Z,14Z,17Z)) + Phosphate  (cytosol)

8. 2-lysophosphatidylethanolamine O-acyl transferase (18:1(9Z)/16:0)
   1-Acyl-sn-glycero-3-phosphoethanolamine (n-C18:1) + Palmitoyl-CoA (n-C16:0CoA) → Phosphatidylethanolamine(18:1(9Z)/16:0) + Coenzyme A  (cytosol)

9. CDP-choline: diacylglycerol choline phosphotransferase (18:2(9Z,12Z)/18:2(9Z,12Z))
   1,2-Diacyl-sn-glycerol (dioctadec-9-12-dienoyl, n-C18 2) + CDPcholine C14H25N4O11P2 → Phosphatidylcholine(18:2(9Z,12Z)/18:2(9Z,12Z)) + CMP + H+  (cytosol)

10. 2-lysophosphatidylethanolamine O-acyl transferase (18:0/20:5(5Z,8Z,11Z,14Z,17Z))
   1-Acyl-sn-glycero-3-phosphoethanolamine (n-C18:0) + Timnodonyl coenzyme A → Phosphatidylethanolamine(18:0/20:5(5Z,8Z,11Z,14Z,17Z)) + Coenzyme A  (cytosol)

11. Diacylglycerol kinase(16:1(9Z)/18:3(6Z,9Z,12Z))
   1,2-Diacyl-sn-glycerol(16:1(9Z)/18:3(6Z,9Z,12Z)) + ATP → 1-9-hexadecenoyl-2-6,9,12-octadecatrienoyl-sn-glycerol-3-phosphate + ADP + H+  (cytosol)

12. CDP-ethanolamine: diacylglycerol ethanolamine phosphotransferase (18:2(9Z,12Z)/18:1(9Z))
   1,2-Diacyl-sn-glycerol(18:2(9Z,12Z)/18:1(9Z)) + CDPethanolamine C11H19N4O11P2 → CMP + H+ + Phosphatidylethanolamine(18:2(9Z,12Z)/18:1(9Z))  (cytosol)

13. Diacylglycerol kinase(16:0/20:4(5Z,8Z,11Z,14Z))
   1,2-Diacyl-sn-glycerol(16:0/20:4(5Z,8Z,11Z,14Z)) + ATP → 1-hexadecanoyl-2-5,8,11,14-eicosatetraenoyl-sn-glycerol-3-phosphate + ADP + H+  (cytosol)

14. Phosphatidate phosphatase (16:1(9Z)/24:0)
   1-9-hexadecenoyl-2-tetracosanoyl-sn-glycerol-3-phosphate + H2O → 1,2-Diacyl-sn-glycerol (16:1(9Z)/24:0) + Phosphate  (cytosol)

15. CDP-ethanolamine: diacylglycerol ethanolamine phosphotransferase (22:6(4Z,7Z,10Z,13Z,16Z,19Z)/22:6(4Z,7Z,10Z,13Z,16Z,19Z))
   1,2-Diacyl-sn-glycerol(22:6(4Z,7Z,10Z,13Z,16Z,19Z)/22:6(4Z,7Z,10Z,13Z,16Z,19Z)) + CDPethanolamine C11H19N4O11P2 → CMP + H+ + Phosphatidylethanolamine(22:6(4Z,7Z,10Z,13Z,16Z,19Z)/22:6(4Z,7Z,10Z,13Z,16Z,19Z))  (cytosol)

Subsystem: Phosphoglycerolipid metabolism